A KEGG organism pathway
Organism: Amylolactobacillus amylophilus (Prokaryotes > Bacteria > Bacilli > Amylolactobacillus) (part 1 of 2)
Genes are placed on KEGG's reference pathway by orthology. The organism may not use every step.

Reaction sequence 1
1) alpha-D-Glucose <=> alpha-D-Glucose 6-phosphate. ATP + alpha-D-Glucose <=> ADP + alpha-D-Glucose 6-phosphate (R01786, EC 2.7.1.2). Catalysed by glucokinase: LA20533_00840.
2) alpha-D-Glucose 6-phosphate <=> D-Fructose 6-phosphate (R13199, EC 5.3.1.9). Catalysed by glucose-6-phosphate isomerase: pgi (LA20533_07215).
3) D-Fructose 6-phosphate <=> D-Fructose 1,6-bisphosphate. ATP + D-Fructose 6-phosphate <=> ADP + D-Fructose 1,6-bisphosphate (R00756, EC 2.7.1.11). Catalysed by 6-phosphofructokinase 1: LA20533_07815.
4) D-Fructose 1,6-bisphosphate <=> Glycerone phosphate + D-Glyceraldehyde 3-phosphate (R01068, EC 4.1.2.13). Catalysed by fructose-bisphosphate aldolase, class II: LA20533_07070.
5) Glycerone phosphate <=> D-Glyceraldehyde 3-phosphate. D-Glyceraldehyde 3-phosphate <=> Glycerone phosphate (R01015, EC 5.3.1.1). Catalysed by triosephosphate isomerase (TIM): LA20533_06800.
6) D-Glyceraldehyde 3-phosphate <=> 3-Phospho-D-glyceroyl phosphate. D-Glyceraldehyde 3-phosphate + Orthophosphate + NAD+ <=> 3-Phospho-D-glyceroyl phosphate + NADH + H+ (R01061, EC 1.2.1.12). Catalysed by glyceraldehyde 3-phosphate dehydrogenase (phosphorylating): LA20533_06790.
7) 3-Phospho-D-glyceroyl phosphate <=> 3-Phospho-D-glycerate. ATP + 3-Phospho-D-glycerate <=> ADP + 3-Phospho-D-glyceroyl phosphate (R01512, EC 2.7.2.3). Catalysed by phosphoglycerate kinase: LA20533_06795.
8) 3-Phospho-D-glycerate <=> 2-Phospho-D-glycerate. 2-Phospho-D-glycerate <=> 3-Phospho-D-glycerate (R01518, EC 5.4.2.11). Catalysed by 2,3-bisphosphoglycerate-dependent phosphoglycerate mutase: gpmA (LA20533_03000), LA20533_04260.
9) 2-Phospho-D-glycerate <=> Phosphoenolpyruvate. 2-Phospho-D-glycerate <=> Phosphoenolpyruvate + H2O (R00658, EC 4.2.1.11). Catalysed by enolase 1/2/3: LA20533_06805.
10) Phosphoenolpyruvate <=> Pyruvate. ATP + Pyruvate <=> ADP + Phosphoenolpyruvate (R00200, EC 2.7.1.40). Catalysed by pyruvate kinase: LA20533_07820.

Reaction sequence 2
1) L-Aspartate <=> 4-Phospho-L-aspartate. ATP + L-Aspartate <=> ADP + 4-Phospho-L-aspartate (R00480, EC 2.7.2.4). Catalysed by aspartate kinase: LA20533_03790.
2) 4-Phospho-L-aspartate <=> L-Aspartate 4-semialdehyde. L-Aspartate 4-semialdehyde + Orthophosphate + NADP+ <=> 4-Phospho-L-aspartate + NADPH + H+ (R02291, EC 1.2.1.11). Catalysed by aspartate-semialdehyde dehydrogenase: LA20533_03785.
3) L-Aspartate 4-semialdehyde <=> (2S,4S)-4-Hydroxy-2,3,4,5-tetrahydrodipicolinate. L-Aspartate 4-semialdehyde + Pyruvate <=> (2S,4S)-4-Hydroxy-2,3,4,5-tetrahydrodipicolinate + H2O (R10147, EC 4.3.3.7). Catalysed by 4-hydroxy-tetrahydrodipicolinate synthase: LA20533_03770.
4) (2S,4S)-4-Hydroxy-2,3,4,5-tetrahydrodipicolinate <=> 2,3,4,5-Tetrahydrodipicolinate. 2,3,4,5-Tetrahydrodipicolinate + NAD+ + H2O <=> (2S,4S)-4-Hydroxy-2,3,4,5-tetrahydrodipicolinate + NADH + H+ (R04198, EC 1.17.1.8). Catalysed by 4-hydroxy-tetrahydrodipicolinate reductase: LA20533_03775. Alternatively: 2,3,4,5-Tetrahydrodipicolinate + NADP+ + H2O <=> (2S,4S)-4-Hydroxy-2,3,4,5-tetrahydrodipicolinate + NADPH + H+ (R04199, EC 1.17.1.8). Catalysed by 4-hydroxy-tetrahydrodipicolinate reductase: LA20533_03775.
5) 2,3,4,5-Tetrahydrodipicolinate <=> N-Acetyl-L-2-amino-6-oxopimelate. 2,3,4,5-Tetrahydrodipicolinate + Acetyl-CoA + H2O <=> N-Acetyl-L-2-amino-6-oxopimelate + CoA (R04364, EC 2.3.1.89). Catalysed by tetrahydrodipicolinate N-acetyltransferase: LA20533_03760.
6) N-Acetyl-L-2-amino-6-oxopimelate <=> N6-Acetyl-LL-2,6-diaminoheptanedioate. N6-Acetyl-LL-2,6-diaminoheptanedioate + 2-Oxoglutarate <=> N-Acetyl-L-2-amino-6-oxopimelate + L-Glutamate (R04467, EC 2.6.1.-). Catalysed by aminotransferase: LA20533_03780.
7) N6-Acetyl-LL-2,6-diaminoheptanedioate <=> LL-2,6-Diaminoheptanedioate. N6-Acetyl-LL-2,6-diaminoheptanedioate + H2O <=> Acetate + LL-2,6-Diaminoheptanedioate (R02733, EC 3.5.1.47). Catalysed by N-acetyldiaminopimelate deacetylase: LA20533_03765.
8) LL-2,6-Diaminoheptanedioate <=> meso-2,6-Diaminoheptanedioate (R02735, EC 5.1.1.7). Catalysed by diaminopimelate epimerase: LA20533_03795.
9) meso-2,6-Diaminoheptanedioate <=> L-Lysine. meso-2,6-Diaminoheptanedioate <=> L-Lysine + CO2 (R00451, EC 4.1.1.20). Catalysed by diaminopimelate decarboxylase: LA20533_03755.

Reaction sequence 3
1) D-Fructose 6-phosphate <=> D-Glucosamine 6-phosphate. L-Glutamine + D-Fructose 6-phosphate <=> L-Glutamate + D-Glucosamine 6-phosphate (R00768, EC 2.6.1.16). Catalysed by glutamine---fructose-6-phosphate transaminase (isomerizing): LA20533_05390.
2) D-Glucosamine 6-phosphate <=> alpha-D-Glucosamine 1-phosphate. alpha-D-Glucosamine 1-phosphate <=> D-Glucosamine 6-phosphate (R02060, EC 5.4.2.10). Catalysed by phosphoglucosamine mutase: LA20533_06935.
3) alpha-D-Glucosamine 1-phosphate <=> N-Acetyl-alpha-D-glucosamine 1-phosphate. Acetyl-CoA + alpha-D-Glucosamine 1-phosphate <=> CoA + N-Acetyl-alpha-D-glucosamine 1-phosphate (R05332, EC 2.3.1.157). Catalysed by bifunctional UDP-N-acetylglucosamine pyrophosphorylase / glucosamine-1-phosphate N-acetyltransferase: LA20533_02705.
4) N-Acetyl-alpha-D-glucosamine 1-phosphate <=> UDP-N-acetyl-alpha-D-glucosamine. UTP + N-Acetyl-alpha-D-glucosamine 1-phosphate <=> Diphosphate + UDP-N-acetyl-alpha-D-glucosamine (R00416, EC 2.7.7.23). Catalysed by bifunctional UDP-N-acetylglucosamine pyrophosphorylase / glucosamine-1-phosphate N-acetyltransferase: LA20533_02705.
5) UDP-N-acetyl-alpha-D-glucosamine <=> UDP-N-acetyl-3-(1-carboxyvinyl)-D-glucosamine. Phosphoenolpyruvate + UDP-N-acetyl-alpha-D-glucosamine <=> UDP-N-acetyl-3-(1-carboxyvinyl)-D-glucosamine + Orthophosphate (R00660, EC 2.5.1.7). Catalysed by UDP-N-acetylglucosamine 1-carboxyvinyltransferase: LA20533_02650.
6) UDP-N-acetyl-3-(1-carboxyvinyl)-D-glucosamine <=> UDP-N-acetylmuramate. UDP-N-acetylmuramate + NAD+ <=> UDP-N-acetyl-3-(1-carboxyvinyl)-D-glucosamine + NADH + H+ (R03191, EC 1.3.1.98). Catalysed by UDP-N-acetylmuramate dehydrogenase: LA20533_06895. Alternatively: UDP-N-acetylmuramate + NADP+ <=> UDP-N-acetyl-3-(1-carboxyvinyl)-D-glucosamine + NADPH + H+ (R03192, EC 1.3.1.98). Catalysed by UDP-N-acetylmuramate dehydrogenase: LA20533_06895.

Reaction sequence 4
1) beta-D-Glucose 6-phosphate <=> D-Glucono-1,5-lactone 6-phosphate. beta-D-Glucose 6-phosphate + NADP+ <=> D-Glucono-1,5-lactone 6-phosphate + NADPH + H+ (R02736, EC 1.1.1.363, 1.1.1.49). Catalysed by glucose-6-phosphate 1-dehydrogenase: LA20533_01680. Alternatively: beta-D-Glucose 6-phosphate + NAD+ <=> D-Glucono-1,5-lactone 6-phosphate + NADH + H+ (R10907, EC 1.1.1.363). Catalysed by glucose-6-phosphate 1-dehydrogenase: LA20533_01680.
2) D-Glucono-1,5-lactone 6-phosphate <=> 6-Phospho-D-gluconate. D-Glucono-1,5-lactone 6-phosphate + H2O <=> 6-Phospho-D-gluconate (R02035, EC 3.1.1.31). Catalysed by 6-phosphogluconolactonase: LA20533_06535.
3) 6-Phospho-D-gluconate <=> D-Ribulose 5-phosphate. 6-Phospho-D-gluconate + NADP+ <=> D-Ribulose 5-phosphate + CO2 + NADPH + H+ (R01528, EC 1.1.1.44). Catalysed by 6-phosphogluconate dehydrogenase: LA20533_00955. Alternatively: 6-Phospho-D-gluconate + NAD+ <=> D-Ribulose 5-phosphate + CO2 + NADH + H+ (R10221, EC 1.1.1.343). Catalysed by 6-phosphogluconate dehydrogenase: LA20533_00955.

Reaction sequence 5
1) Pantothenate <=> D-4'-Phosphopantothenate. ATP + Pantothenate <=> ADP + D-4'-Phosphopantothenate (R03018, EC 2.7.1.33). Catalysed by type I pantothenate kinase: LA20533_05510.
2) D-4'-Phosphopantothenate <=> (R)-4'-Phosphopantothenoyl-L-cysteine. CTP + D-4'-Phosphopantothenate + L-Cysteine <=> CMP + Diphosphate + (R)-4'-Phosphopantothenoyl-L-cysteine (R04231, EC 6.3.2.5). Catalysed by phosphopantothenoylcysteine decarboxylase / phosphopantothenate---cysteine ligase: LA20533_02860.
3) (R)-4'-Phosphopantothenoyl-L-cysteine <=> Pantetheine 4'-phosphate. (R)-4'-Phosphopantothenoyl-L-cysteine <=> Pantetheine 4'-phosphate + CO2 (R03269, EC 4.1.1.36). Catalysed by phosphopantothenoylcysteine decarboxylase / phosphopantothenate---cysteine ligase: LA20533_02860.
4) Pantetheine 4'-phosphate <=> Dephospho-CoA. ATP + Pantetheine 4'-phosphate <=> Diphosphate + Dephospho-CoA (R03035, EC 2.7.7.3). Catalysed by pantetheine-phosphate adenylyltransferase: LA20533_07680.
5) Dephospho-CoA <=> CoA. ATP + Dephospho-CoA <=> ADP + CoA (R00130, EC 2.7.1.24). Catalysed by dephospho-CoA kinase: LA20533_01055.

Reaction sequence 6
1) Tetrahydrofolate <=> 5,10-Methylenetetrahydrofolate. 5,10-Methylenetetrahydrofolate + Glycine + H2O <=> Tetrahydrofolate + L-Serine (R00945, EC 2.1.2.1). Catalysed by glycine hydroxymethyltransferase: glyA (LA20533_07305).
2) 5,10-Methylenetetrahydrofolate <=> 5,10-Methenyltetrahydrofolate. 5,10-Methylenetetrahydrofolate + NADP+ <=> 5,10-Methenyltetrahydrofolate + NADPH (R01220, EC 1.5.1.5). Catalysed by methylenetetrahydrofolate dehydrogenase (NADP+) / methenyltetrahydrofolate cyclohydrolase: LA20533_00750.
3) 5,10-Methenyltetrahydrofolate <=> 10-Formyltetrahydrofolate. 5,10-Methenyltetrahydrofolate + H2O <=> 10-Formyltetrahydrofolate + H+ (R01655, EC 3.5.4.9). Catalysed by methylenetetrahydrofolate dehydrogenase (NADP+) / methenyltetrahydrofolate cyclohydrolase: LA20533_00750.
4) 10-Formyltetrahydrofolate <=> Tetrahydrofolate. Tetrahydrofolate + Formate + ATP <=> ADP + Orthophosphate + 10-Formyltetrahydrofolate (R00943, EC 6.3.4.3). Catalysed by formate--tetrahydrofolate ligase: LA20533_02190.

Reaction sequence 7
1) D-Glucose 1-phosphate <=> dTDP-glucose. dTTP + D-Glucose 1-phosphate <=> Diphosphate + dTDP-glucose (R02328, EC 2.7.7.24). Catalysed by glucose-1-phosphate thymidylyltransferase: LA20533_07155.
2) dTDP-glucose <=> dTDP-4-oxo-6-deoxy-D-glucose. dTDP-glucose <=> dTDP-4-oxo-6-deoxy-D-glucose + H2O (R06513, EC 4.2.1.46). Catalysed by dTDP-glucose 4,6-dehydratase: LA20533_07165.
3) dTDP-4-oxo-6-deoxy-D-glucose <=> dTDP-4-dehydro-beta-L-rhamnose (R06514, EC 5.1.3.13). Catalysed by dTDP-4-dehydrorhamnose 3,5-epimerase: LA20533_07160.
4) dTDP-4-dehydro-beta-L-rhamnose <=> dTDP-L-rhamnose. dTDP-L-rhamnose + NADP+ <=> dTDP-4-dehydro-beta-L-rhamnose + NADPH + H+ (R02777, EC 1.1.1.133). Catalysed by dTDP-4-dehydrorhamnose reductase: LA20533_07170.

Reaction sequence 8
1) Dimethylallyl diphosphate + Isopentenyl diphosphate <=> Geranyl diphosphate. Dimethylallyl diphosphate + Isopentenyl diphosphate <=> Diphosphate + Geranyl diphosphate (R01658, EC 2.5.1.1). Catalysed by geranylgeranyl diphosphate synthase, type II: LA20533_00735.
2) Geranyl diphosphate + Isopentenyl diphosphate <=> trans,trans-Farnesyl diphosphate. Geranyl diphosphate + Isopentenyl diphosphate <=> Diphosphate + trans,trans-Farnesyl diphosphate (R02003, EC 2.5.1.10). Catalysed by geranylgeranyl diphosphate synthase, type II: LA20533_00735.
3) trans,trans-Farnesyl diphosphate + Isopentenyl diphosphate <=> Geranylgeranyl diphosphate. trans,trans-Farnesyl diphosphate + Isopentenyl diphosphate <=> Diphosphate + Geranylgeranyl diphosphate (R02061, EC 2.5.1.29). Catalysed by geranylgeranyl diphosphate synthase, type II: LA20533_00735.

Reaction sequence 9
1) alpha-D-Glucose <=> alpha-D-Glucose 6-phosphate. Reaction R01786 (LA20533_00840), as in step 1 of reaction sequence 1.
2) alpha-D-Glucose 6-phosphate <=> D-Glucose 1-phosphate. D-Glucose 1-phosphate <=> alpha-D-Glucose 6-phosphate (R00959, EC 5.4.2.2). Catalysed by phosphoglucomutase: LA20533_06710.
3) D-Glucose 1-phosphate <=> UDP-glucose. UTP + D-Glucose 1-phosphate <=> Diphosphate + UDP-glucose (R00289, EC 2.7.7.9). Catalysed by UTP--glucose-1-phosphate uridylyltransferase: LA20533_06340.

Reaction sequence 10
1) Acetyl-CoA <=> Acetyl phosphate. Acetyl-CoA + Orthophosphate <=> CoA + Acetyl phosphate (R00230, EC 2.3.1.8). Catalysed by phosphate acetyltransferase: LA20533_06875.
2) Acetyl phosphate <=> Acetate. ATP + Acetate <=> ADP + Acetyl phosphate (R00315, EC 2.7.2.1). Catalysed by acetate kinase: LA20533_07005.

Reaction sequence 11 (genes listed for only part of it)
1) beta-D-Glucose 6-phosphate <=> D-Glucono-1,5-lactone 6-phosphate. Reaction R02736 (LA20533_01680), as in step 1 of reaction sequence 4. Alternatively: Reaction R10907 (LA20533_01680), as in step 1 of reaction sequence 4.
2) D-Glucono-1,5-lactone 6-phosphate <=> 6-Phospho-D-gluconate. Reaction R02035 (LA20533_06535), as in step 2 of reaction sequence 4.
3) 6-Phospho-D-gluconate <=> D-Ribulose 5-phosphate. Reaction R01528 (LA20533_00955), as in step 3 of reaction sequence 4. Alternatively: Reaction R10221 (LA20533_00955), as in step 3 of reaction sequence 4.
4) D-Ribulose 5-phosphate <=> D-Xylulose 5-phosphate (R01529, EC 5.1.3.1). Catalysed by ribulose-phosphate 3-epimerase: LA20533_04755.
5) From the product of step 3: D-Ribulose 5-phosphate <=> D-Ribose 5-phosphate. D-Ribose 5-phosphate <=> D-Ribulose 5-phosphate (R01056, EC 5.3.1.6). Catalysed by ribose 5-phosphate isomerase A: LA20533_01975.
6) D-Ribose 5-phosphate + D-Xylulose 5-phosphate <=> Sedoheptulose 7-phosphate + D-Glyceraldehyde 3-phosphate. Reaction R01641. No gene is listed for this step.
7) Sedoheptulose 7-phosphate + D-Glyceraldehyde 3-phosphate <=> D-Erythrose 4-phosphate + D-Fructose 6-phosphate. Reaction R08575. No gene is listed for this step.
8) D-Erythrose 4-phosphate + D-Xylulose 5-phosphate <=> D-Fructose 6-phosphate + D-Glyceraldehyde 3-phosphate. Reaction R01067. No gene is listed for this step.
9) D-Fructose 6-phosphate <=> alpha-D-Glucose 6-phosphate. Reaction R13199 (pgi), as in step 2 of reaction sequence 1.
10) alpha-D-Glucose 6-phosphate <=> beta-D-Glucose 6-phosphate (R02739, EC 5.3.1.9). Catalysed by glucose-6-phosphate isomerase: pgi.

Reaction sequence 12 (genes listed for only part of it)
1) Acetyl-CoA <=> Acetoacetyl-CoA. 2 Acetyl-CoA <=> CoA + Acetoacetyl-CoA (R00238, EC 2.3.1.9). Catalysed by acetyl-CoA C-acetyltransferase: LA20533_06350.
2) Acetoacetyl-CoA + Acetyl-CoA <=> (S)-3-Hydroxy-3-methylglutaryl-CoA. (S)-3-Hydroxy-3-methylglutaryl-CoA + CoA <=> Acetyl-CoA + H2O + Acetoacetyl-CoA (R01978, EC 2.3.3.10). Catalysed by hydroxymethylglutaryl-CoA synthase: LA20533_06360.
3) (S)-3-Hydroxy-3-methylglutaryl-CoA <=> (R)-Mevalonate. Reaction R02082. No gene is listed for this step.
4) (R)-Mevalonate <=> (R)-5-Phosphomevalonate. ATP + (R)-Mevalonate <=> ADP + (R)-5-Phosphomevalonate (R02245, EC 2.7.1.36). Catalysed by mevalonate kinase: LA20533_08165.
5) (R)-5-Phosphomevalonate <=> (R)-5-Diphosphomevalonate. ATP + (R)-5-Phosphomevalonate <=> ADP + (R)-5-Diphosphomevalonate (R03245, EC 2.7.4.2). Catalysed by phosphomevalonate kinase: LA20533_08175.
6) (R)-5-Diphosphomevalonate <=> Isopentenyl diphosphate. ATP + (R)-5-Diphosphomevalonate <=> ADP + Orthophosphate + Isopentenyl diphosphate + CO2 (R01121, EC 4.1.1.33). Catalysed by diphosphomevalonate decarboxylase: LA20533_08170.
7) Isopentenyl diphosphate <=> Dimethylallyl diphosphate (R01123, EC 5.3.3.2). Catalysed by isopentenyl-diphosphate Delta-isomerase: LA20533_08180.

Reaction sequence 13 (genes listed for only part of it)
1) L-Glutamine <=> Carbamoyl phosphate. 2 ATP + L-Glutamine + HCO3- + H2O <=> 2 ADP + Orthophosphate + L-Glutamate + Carbamoyl phosphate (R00575, EC 6.3.5.5). Catalysed by carbamoyl-phosphate synthase large subunit: LA20533_08030; carbamoyl-phosphate synthase small subunit: LA20533_08035.
2) Carbamoyl phosphate <=> N-Carbamoyl-L-aspartate. Reaction R01397. No gene is listed for this step.
3) N-Carbamoyl-L-aspartate <=> (S)-Dihydroorotate. Reaction R01993. No gene is listed for this step.
4) (S)-Dihydroorotate <=> Orotate. (S)-Dihydroorotate + NAD+ <=> Orotate + H+ + NADH (R01869, EC 1.3.1.14). Catalysed by dihydroorotate dehydrogenase (NAD+) catalytic subunit: LA20533_04660.
5) Orotate + 5-Phospho-alpha-D-ribose 1-diphosphate <=> Orotidine 5'-phosphate. Orotidine 5'-phosphate + Diphosphate <=> Orotate + 5-Phospho-alpha-D-ribose 1-diphosphate (R01870, EC 2.4.2.10). Catalysed by orotate phosphoribosyltransferase: LA20533_04610, LA20533_05025.
6) Orotidine 5'-phosphate <=> UMP. Orotidine 5'-phosphate <=> UMP + CO2 (R00965, EC 4.1.1.23). Catalysed by orotidine-5'-phosphate decarboxylase: LA20533_05020.

Reaction sequence 14 (genes listed for only part of it)
1) ADP <=> dADP. dADP + Thioredoxin disulfide + H2O <=> Thioredoxin + ADP (R02017, EC 1.17.4.1). Catalysed by ribonucleoside-diphosphate reductase alpha chain: LA20533_02145, LA20533_05405; ribonucleoside-diphosphate reductase beta chain: LA20533_05400.
2) dADP <=> dATP. Reaction R01137. No gene is listed for this step.
3) New starting compound: GDP <=> dGDP. dGDP + Thioredoxin disulfide + H2O <=> GDP + Thioredoxin (R02019, EC 1.17.4.1). Catalysed by ribonucleoside-diphosphate reductase alpha chain: LA20533_02145, LA20533_05405; ribonucleoside-diphosphate reductase beta chain: LA20533_05400.
4) dGDP <=> dGTP. Reaction R01857. No gene is listed for this step.
5) New starting compound: CDP <=> dCDP. dCDP + Thioredoxin disulfide + H2O <=> Thioredoxin + CDP (R02024, EC 1.17.4.1). Catalysed by ribonucleoside-diphosphate reductase alpha chain: LA20533_02145, LA20533_05405; ribonucleoside-diphosphate reductase beta chain: LA20533_05400.
6) dCDP <=> dCTP. Reaction R02326. No gene is listed for this step.
7) New starting compound: UDP <=> dUDP. dUDP + Thioredoxin disulfide + H2O <=> Thioredoxin + UDP (R02018, EC 1.17.4.1). Catalysed by ribonucleoside-diphosphate reductase alpha chain: LA20533_02145, LA20533_05405; ribonucleoside-diphosphate reductase beta chain: LA20533_05400.
8) dUDP <=> dUTP. Reaction R02331. No gene is listed for this step.

Reaction sequence 15 (genes listed for only part of it)
1) UDP <=> dUDP. Reaction R02018 (LA20533_02145, LA20533_05405, LA20533_05400), as in step 7 of reaction sequence 14.
2) dUDP <=> dUTP. Reaction R02331. No gene is listed for this step.
3) dUTP <=> dUMP. dUTP + H2O <=> dUMP + Diphosphate (R02100, EC 3.6.1.23). Catalysed by dUTP diphosphatase: LA20533_01965.
4) dUMP <=> dTMP. dUMP + 5,10-Methylenetetrahydrofolate <=> Dihydrofolate + dTMP (R02101, EC 2.1.1.45). Catalysed by thymidylate synthase: LA20533_07910.
5) dTMP <=> dTDP. ATP + dTMP <=> ADP + dTDP (R02094, EC 2.7.4.9). Catalysed by dTMP kinase: LA20533_01795.
6) dTDP <=> dTTP. Reaction R02093. No gene is listed for this step.

Reaction sequence 16 (genes listed for only part of it)
1) IMP <=> N6-(1,2-Dicarboxyethyl)-AMP. GTP + IMP + L-Aspartate <=> GDP + Orthophosphate + N6-(1,2-Dicarboxyethyl)-AMP (R01135, EC 6.3.4.4). Catalysed by adenylosuccinate synthase: LA20533_03835.
2) N6-(1,2-Dicarboxyethyl)-AMP <=> AMP. N6-(1,2-Dicarboxyethyl)-AMP <=> Fumarate + AMP (R01083, EC 4.3.2.2). Catalysed by adenylosuccinate lyase: LA20533_03830.
3) AMP <=> ADP. ATP + AMP <=> 2 ADP (R00127, EC 2.7.4.3). Catalysed by adenylate kinase: LA20533_02360.
4) ADP <=> ATP. Reaction R00331. No gene is listed for this step.

Reaction sequence 17 (genes listed for only part of it)
1) IMP <=> Xanthosine 5'-phosphate. Reaction R01130. No gene is listed for this step.
2) Xanthosine 5'-phosphate <=> GMP. ATP + Xanthosine 5'-phosphate + Ammonia <=> AMP + Diphosphate + GMP (R01230, EC 6.3.5.2). Catalysed by GMP synthase (glutamine-hydrolysing): LA20533_05515. Alternatively: ATP + Xanthosine 5'-phosphate + L-Glutamine + H2O <=> AMP + Diphosphate + GMP + L-Glutamate (R01231, EC 6.3.5.2). Catalysed by GMP synthase (glutamine-hydrolysing): LA20533_05515.
3) GMP <=> GDP. ATP + GMP <=> ADP + GDP (R00332, EC 2.7.4.8). Catalysed by guanylate kinase: LA20533_00705, LA20533_05430.
4) GDP <=> GTP. Reaction R00330. No gene is listed for this step.

Reaction sequence 18 (genes listed for only part of it)
1) UMP <=> UDP. ATP + UMP <=> ADP + UDP (R00158, EC 2.7.4.22). Catalysed by uridylate kinase: LA20533_00415.
2) UDP <=> UTP. Reaction R00156. No gene is listed for this step.
3) UTP <=> CTP. ATP + UTP + Ammonia <=> ADP + Orthophosphate + CTP (R00571, EC 6.3.4.2). Catalysed by CTP synthase: LA20533_02655. Alternatively: ATP + UTP + L-Glutamine + H2O <=> ADP + Orthophosphate + CTP + L-Glutamate (R00573, EC 6.3.4.2). Catalysed by CTP synthase: LA20533_02655.
4) CTP <=> CDP. Reaction R00570. No gene is listed for this step.

Reaction sequence 19 (genes listed for only part of it)
1) L-Methionine <=> S-Adenosyl-L-methionine. Orthophosphate + Diphosphate + S-Adenosyl-L-methionine <=> ATP + L-Methionine + H2O (R00177, EC 2.5.1.6). Catalysed by S-adenosylmethionine synthetase: LA20533_01210.
2) S-Adenosyl-L-methionine <=> S-Adenosyl-L-homocysteine. S-Adenosyl-L-methionine + DNA cytosine <=> S-Adenosyl-L-homocysteine + 5-Methylcytosine in DNA (R04858, EC 2.1.1.37). Catalysed by DNA (cytosine-5)-methyltransferase 1: LA20533_00435, LA20533_05260.
3) S-Adenosyl-L-homocysteine <=> L-Homocysteine. Reaction R00192. No gene is listed for this step.
4) L-Serine + L-Homocysteine <=> L-Cystathionine. Reaction R01290. No gene is listed for this step.

Reaction sequence 20 (genes listed for only part of it)
1) D-Galactose <=> alpha-D-Galactose. Reaction R10619. No gene is listed for this step.
2) alpha-D-Galactose <=> alpha-D-Galactose 1-phosphate. Reaction R01092. No gene is listed for this step.
3) alpha-D-Galactose 1-phosphate + UDP-glucose <=> UDP-alpha-D-galactose + D-Glucose 1-phosphate. UDP-glucose + alpha-D-Galactose 1-phosphate <=> D-Glucose 1-phosphate + UDP-alpha-D-galactose (R00955, EC 2.7.7.12). Catalysed by UDPglucose--hexose-1-phosphate uridylyltransferase: LA20533_06035.
4) UDP-alpha-D-galactose <=> UDP-glucose. UDP-glucose <=> UDP-alpha-D-galactose (R00291, EC 5.1.3.2). Catalysed by UDP-glucose 4-epimerase: LA20533_06040.

Further reactions
- Acetoacetyl-[acp] <=> (3R)-3-Hydroxybutanoyl-[acyl-carrier protein]. (3R)-3-Hydroxybutanoyl-[acyl-carrier protein] + NADP+ <=> Acetoacetyl-[acp] + NADPH + H+ (R04533, EC 1.1.1.100). Catalysed by 3-oxoacyl-[acyl-carrier protein] reductase: LA20533_06575.
- 3-Oxohexanoyl-[acp] <=> (3R)-3-Hydroxyhexanoyl-[acyl-carrier protein]. (3R)-3-Hydroxyhexanoyl-[acyl-carrier protein] + NADP+ <=> 3-Oxohexanoyl-[acp] + NADPH + H+ (R04953, EC 1.1.1.100). Catalysed by 3-oxoacyl-[acyl-carrier protein] reductase: LA20533_06575.
- 3-Oxooctanoyl-[acp] <=> (3R)-3-Hydroxyoctanoyl-[acyl-carrier protein]. (3R)-3-Hydroxyoctanoyl-[acyl-carrier protein] + NADP+ <=> 3-Oxooctanoyl-[acp] + NADPH + H+ (R04536, EC 1.1.1.100). Catalysed by 3-oxoacyl-[acyl-carrier protein] reductase: LA20533_06575.
- 3-Oxodecanoyl-[acp] <=> (3R)-3-Hydroxydecanoyl-[acyl-carrier protein]. (3R)-3-Hydroxydecanoyl-[acyl-carrier protein] + NADP+ <=> 3-Oxodecanoyl-[acp] + NADPH (R04534, EC 1.1.1.100). Catalysed by 3-oxoacyl-[acyl-carrier protein] reductase: LA20533_06575.
- 3-Oxododecanoyl-[acp] <=> (3R)-3-Hydroxydodecanoyl-[acyl-carrier protein]. (3R)-3-Hydroxydodecanoyl-[acyl-carrier protein] + NADP+ <=> 3-Oxododecanoyl-[acp] + NADPH + H+ (R04964, EC 1.1.1.100). Catalysed by 3-oxoacyl-[acyl-carrier protein] reductase: LA20533_06575.
- 3-Oxotetradecanoyl-[acp] <=> (3R)-3-Hydroxytetradecanoyl-[acyl-carrier protein]. (3R)-3-Hydroxytetradecanoyl-[acyl-carrier protein] + NADP+ <=> 3-Oxotetradecanoyl-[acp] + NADPH + H+ (R04566, EC 1.1.1.100). Catalysed by 3-oxoacyl-[acyl-carrier protein] reductase: LA20533_06575.
- 3-Oxohexadecanoyl-[acp] <=> (3R)-3-Hydroxypalmitoyl-[acyl-carrier protein]. (3R)-3-Hydroxypalmitoyl-[acyl-carrier protein] + NADP+ <=> 3-Oxohexadecanoyl-[acp] + NADPH + H+ (R04543, EC 1.1.1.100). Catalysed by 3-oxoacyl-[acyl-carrier protein] reductase: LA20533_06575.
- 3-Oxohexanoyl-CoA <=> Butanoyl-CoA + Acetyl-CoA. Acetyl-CoA + Butanoyl-CoA <=> CoA + 3-Oxohexanoyl-CoA (R01177, EC 2.3.1.9). Catalysed by acetyl-CoA C-acetyltransferase: LA20533_06350.
- 2-Hydroxymuconate <=> gamma-Oxalocrotonate (R03966, EC 5.3.2.6). Catalysed by 4-oxalocrotonate tautomerase: LA20533_08230.
- 2-Hydroxy-5-methyl-cis,cis-muconate <=> 2-Oxo-5-methyl-cis-muconate (R05389, EC 5.3.2.6). Catalysed by 4-oxalocrotonate tautomerase: LA20533_08230.
- Pyruvate <=> Phosphoenolpyruvate. ATP + Pyruvate + H2O <=> AMP + Phosphoenolpyruvate + Orthophosphate (R00199, EC 2.7.9.2). Catalysed by pyruvate, water dikinase: LA20533_05380.
- D-Erythrose 4-phosphate + Glycerone phosphate <=> Sedoheptulose 1,7-bisphosphate. Sedoheptulose 1,7-bisphosphate <=> Glycerone phosphate + D-Erythrose 4-phosphate (R01829, EC 4.1.2.13). Catalysed by fructose-bisphosphate aldolase, class II: LA20533_07070.
- Dihydropteroate <=> Dihydrofolate. ATP + Dihydropteroate + L-Glutamate <=> ADP + Orthophosphate + Dihydrofolate (R02237, EC 6.3.2.12, 6.3.2.17). Catalysed by dihydrofolate synthase / folylpolyglutamate synthase: LA20533_07440.
- Dihydrofolate <=> Tetrahydrofolate. Tetrahydrofolate + NAD+ <=> Dihydrofolate + NADH + H+ (R00936, EC 1.5.1.3). Catalysed by dihydrofolate reductase: LA20533_07915.
- Dihydrofolate <=> Tetrahydrofolate. Tetrahydrofolate + NADP+ <=> Dihydrofolate + NADPH + H+ (R00939, EC 1.5.1.3). Catalysed by dihydrofolate reductase: LA20533_07915.
- 5'-Methylthioadenosine <=> 5-Methylthio-D-ribose. 5'-Methylthioadenosine + H2O <=> Adenine + 5-Methylthio-D-ribose (R01401, EC 3.2.2.9). Catalysed by adenosylhomocysteine nucleosidase: LA20533_07575.
- 1-(5'-Phosphoribosyl)-5-amino-4-(N-succinocarboxamide)-imidazole <=> 1-(5'-Phosphoribosyl)-5-amino-4-imidazolecarboxamide. 1-(5'-Phosphoribosyl)-5-amino-4-(N-succinocarboxamide)-imidazole <=> Fumarate + 1-(5'-Phosphoribosyl)-5-amino-4-imidazolecarboxamide (R04559, EC 4.3.2.2). Catalysed by adenylosuccinate lyase: LA20533_03830.
- 5-Oxopentanoate <=> Glutarate. 5-Oxopentanoate + NAD+ + H2O <=> Glutarate + NADH + H+ (R02401, EC 1.2.1.20). Catalysed by succinate-semialdehyde dehydrogenase / glutarate-semialdehyde dehydrogenase: LA20533_05890.
- L-Glutamate <=> L-Glutamyl-tRNA(Glu). tRNA(Glu) + L-Glutamate + ATP <=> L-Glutamyl-tRNA(Glu) + Diphosphate + AMP (R05578, EC 6.1.1.24). Catalysed by nondiscriminating glutamyl-tRNA synthetase: LA20533_01955.
- Glycine <=> Ammonia. Glycine + Tetrahydrofolate + NAD+ <=> 5,10-Methylenetetrahydrofolate + Ammonia + CO2 + NADH + H+ (R01221, EC 1.4.1.27). Catalysed by dihydrolipoyl dehydrogenase: LA20533_07650.
- 3-Ketoglutaryl-[acp] methyl ester <=> 3-Hydroxyglutaryl-[acp] methyl ester. 3-Ketoglutaryl-[acp] methyl ester + NADPH + H+ <=> 3-Hydroxyglutaryl-[acp] methyl ester + NADP+ (R10116, EC 1.1.1.100). Catalysed by 3-oxoacyl-[acyl-carrier protein] reductase: LA20533_06575.
- 3-Ketopimeloyl-[acp] methyl ester <=> 3-Hydroxypimeloyl-[acp] methyl ester. 3-Ketopimeloyl-[acp] methyl ester + NADPH + H+ <=> 3-Hydroxypimeloyl-[acp] methyl ester + NADP+ (R10120, EC 1.1.1.100). Catalysed by 3-oxoacyl-[acyl-carrier protein] reductase: LA20533_06575.
- Uridine <=> alpha-D-Ribose 1-phosphate. Uridine + Orthophosphate <=> Uracil + alpha-D-Ribose 1-phosphate (R01876, EC 2.4.2.2). Catalysed by pyrimidine-nucleoside phosphorylase: LA20533_03195.
- Guanosine <=> alpha-D-Ribose 1-phosphate. Guanosine + Orthophosphate <=> Guanine + alpha-D-Ribose 1-phosphate (R02147, EC 2.4.2.1). Catalysed by purine-nucleoside phosphorylase: LA20533_05145.
- Riboflavin <=> FMN. ATP + Riboflavin <=> ADP + FMN (R00549, EC 2.7.1.26). Catalysed by riboflavin kinase / FMN adenylyltransferase: LA20533_00340.
- FMN <=> FAD. ATP + FMN <=> Diphosphate + FAD (R00161, EC 2.7.7.2). Catalysed by riboflavin kinase / FMN adenylyltransferase: LA20533_00340.
- Adenylyl-[sulfur-carrier protein] <=> Thiocarboxy-[sulfur-carrier protein]. [Enzyme]-S-sulfanylcysteine + Adenylyl-[sulfur-carrier protein] + Reduced acceptor <=> AMP + Thiocarboxy-[sulfur-carrier protein] + [Enzyme]-cysteine + Acceptor (R07461, EC 2.8.1.4). Catalysed by tRNA uracil 4-sulfurtransferase: LA20533_07430.
- 4-Amino-2-methyl-5-(phosphooxymethyl)pyrimidine <=> 4-Amino-5-hydroxymethyl-2-methylpyrimidine diphosphate. ATP + 4-Amino-2-methyl-5-(phosphooxymethyl)pyrimidine <=> ADP + 4-Amino-5-hydroxymethyl-2-methylpyrimidine diphosphate (R04509, EC 2.7.4.7). Catalysed by hydroxymethylpyrimidine/phosphomethylpyrimidine kinase: LA20533_04670.
- 1,4-Dihydroxy-2-naphthoate + all-trans-Polyprenyl diphosphate <=> Demethylmenaquinol. all-trans-Polyprenyl diphosphate + 1,4-Dihydroxy-2-naphthoate <=> Demethylmenaquinol + Diphosphate + CO2 (R10757, EC 2.5.1.74). Catalysed by 1,4-dihydroxy-2-naphthoate polyprenyltransferase: LA20533_02920, LA20533_04330.
- N-Succinyl-LL-2,6-diaminoheptanedioate <=> LL-2,6-Diaminoheptanedioate. N-Succinyl-LL-2,6-diaminoheptanedioate + H2O <=> Succinate + LL-2,6-Diaminoheptanedioate (R02734, EC 3.5.1.18). Catalysed by succinyl-diaminopimelate desuccinylase: LA20533_04365, LA20533_04370.
- Cob(II)yrinate a,c diamide <=> Adenosyl cobyrinate a,c diamide. 2 ATP + 2 Cob(II)yrinate a,c diamide + [Reduced NADPH---hemoprotein reductase] <=> 2 Triphosphate + 2 Adenosyl cobyrinate a,c diamide + [Oxidized NADPH---hemoprotein reductase] (R12184, EC 2.5.1.17). Catalysed by cob(I)alamin adenosyltransferase: LA20533_03850.
- Nicotinate D-ribonucleotide <=> Deamino-NAD+. ATP + Nicotinate D-ribonucleotide <=> Diphosphate + Deamino-NAD+ (R03005, EC 2.7.7.18). Catalysed by nicotinate-nucleotide adenylyltransferase: nadD (LA20533_00985).
- Deamino-NAD+ <=> NAD+. ATP + Deamino-NAD+ + Ammonia <=> AMP + Diphosphate + NAD+ (R00189, EC 6.3.1.5). Catalysed by NAD+ synthase: LA20533_06120.
- Enzyme N6-(dihydrolipoyl)lysine <=> Enzyme N6-(lipoyl)lysine. Enzyme N6-(dihydrolipoyl)lysine + NAD+ <=> Enzyme N6-(lipoyl)lysine + NADH + H+ (R07618, EC 1.8.1.4). Catalysed by dihydrolipoyl dehydrogenase: LA20533_07650.
- D-Fructose 6-phosphate <=> D-Mannose 6-phosphate. D-Mannose 6-phosphate <=> D-Fructose 6-phosphate (R00772, EC 5.3.1.8). Catalysed by mannose-6-phosphate isomerase: LA20533_07045.
- Anthraniloyl-CoA <=> 2-Methylquinolin-4-ol. Anthraniloyl-CoA + 2 Malonyl-CoA <=> 2-Methylquinolin-4-ol + 3 CO2 + 3 CoA (R12049, EC 2.3.1.-). Catalysed by acyl carrier protein: LA20533_00635.
- 2-Dehydropantoate <=> (R)-Pantoate. (R)-Pantoate + NADP+ <=> 2-Dehydropantoate + NADPH + H+ (R02472, EC 1.1.1.169). Catalysed by 2-dehydropantoate 2-reductase: LA20533_02195.
- Inosine <=> Hypoxanthine. Inosine + Orthophosphate <=> Hypoxanthine + alpha-D-Ribose 1-phosphate (R01863, EC 2.4.2.1). Catalysed by purine-nucleoside phosphorylase: LA20533_05145.
- Thiamin monophosphate <=> Thiamine. Thiamin monophosphate + H2O <=> Thiamine + Orthophosphate (R02135, EC 3.1.3.100). Catalysed by ribosome biogenesis GTPase / thiamine phosphate phosphatase: LA20533_00670, LA20533_05055.
- Thiamine <=> Thiamin diphosphate. ATP + Thiamine <=> AMP + Thiamin diphosphate (R00619, EC 2.7.6.2). Catalysed by thiamine pyrophosphokinase: LA20533_00665.
- S-Adenosyl-L-homocysteine <=> S-Ribosyl-L-homocysteine. S-Adenosyl-L-homocysteine + H2O <=> S-Ribosyl-L-homocysteine + Adenine (R00194, EC 3.2.2.9). Catalysed by adenosylhomocysteine nucleosidase: LA20533_07575.
- Ammonia <=> L-Glutamine. ATP + L-Glutamate + Ammonia <=> ADP + Orthophosphate + L-Glutamine (R00253, EC 6.3.1.2). Catalysed by glutamine synthetase: LA20533_00810.
- L-Glutamate + L-Cysteine <=> gamma-L-Glutamyl-L-cysteine. ATP + L-Glutamate + L-Cysteine <=> ADP + Orthophosphate + gamma-L-Glutamyl-L-cysteine (R00894, EC 6.3.2.2). Catalysed by glutamate---cysteine ligase: LA20533_05730.
- Decaprenol phosphate + UDP-N-acetyl-D-glucosamine <=> GlcNAc-pyrophosphoryldecaprenol. UDP-N-acetyl-D-glucosamine + Decaprenol phosphate <=> UMP + GlcNAc-pyrophosphoryldecaprenol (R12075, EC 2.7.8.35). Catalysed by UDP-GlcNAc:undecaprenyl-phosphate/decaprenyl-phosphate GlcNAc-1-phosphate transferase: LA20533_06600.
- 1D-myo-Inositol 3-phosphate <=> myo-Inositol. 1D-myo-Inositol 3-phosphate + H2O <=> myo-Inositol + Orthophosphate (R01187, EC 3.1.3.25). Catalysed by myo-inositol-1(or 4)-monophosphatase: LA20533_07655.
- (S)-1-Pyrroline-5-carboxylate <=> L-Proline. L-Proline + NADP+ <=> (S)-1-Pyrroline-5-carboxylate + NADPH + H+ (R01251, EC 1.5.1.2). Catalysed by pyrroline-5-carboxylate reductase: LA20533_03725.
- Dihydrolipoylprotein <=> Lipoylprotein. Dihydrolipoylprotein + NAD+ <=> Lipoylprotein + NADH + H+ (R03815, EC 1.8.1.4). Catalysed by dihydrolipoyl dehydrogenase: LA20533_07650.
- 1-Acyl-sn-glycerol 3-phosphate <=> Phosphatidate. Phosphatidate + CoA <=> 1-Acyl-sn-glycerol 3-phosphate + Acyl-CoA (R02241, EC 2.3.1.51). Catalysed by 1-acyl-sn-glycerol-3-phosphate acyltransferase: LA20533_00480.
- (S)-1-Pyrroline-5-carboxylate <=> L-Proline. L-Proline + NAD+ <=> (S)-1-Pyrroline-5-carboxylate + NADH + H+ (R01248, EC 1.5.1.2). Catalysed by pyrroline-5-carboxylate reductase: LA20533_03725.
- 4-Amino-5-hydroxymethyl-2-methylpyrimidine <=> 4-Amino-2-methyl-5-(phosphooxymethyl)pyrimidine. ATP + 4-Amino-5-hydroxymethyl-2-methylpyrimidine <=> ADP + 4-Amino-2-methyl-5-(phosphooxymethyl)pyrimidine (R03471, EC 2.7.1.49). Catalysed by hydroxymethylpyrimidine/phosphomethylpyrimidine kinase: LA20533_04670.
- 3-Phospho-D-glycerate <=> 3-Phosphonooxypyruvate. 3-Phospho-D-glycerate + NAD+ <=> 3-Phosphonooxypyruvate + NADH + H+ (R01513, EC 1.1.1.95). Catalysed by D-3-phosphoglycerate dehydrogenase / 2-oxoglutarate reductase: LA20533_05950.
- Succinate semialdehyde <=> Succinate. Succinate semialdehyde + NAD+ + H2O <=> Succinate + NADH + H+ (R00713, EC 1.2.1.16). Catalysed by succinate-semialdehyde dehydrogenase / glutarate-semialdehyde dehydrogenase: LA20533_05890.
- Succinate semialdehyde <=> Succinate. Succinate semialdehyde + NADP+ + H2O <=> Succinate + NADPH + H+ (R00714, EC 1.2.1.16, 1.2.1.79). Catalysed by succinate-semialdehyde dehydrogenase / glutarate-semialdehyde dehydrogenase: LA20533_05890.
- Phosphatidate <=> CDP-diacylglycerol. CTP + Phosphatidate <=> Diphosphate + CDP-diacylglycerol (R01799, EC 2.7.7.41). Catalysed by phosphatidate cytidylyltransferase: LA20533_00400.
- Dihydrolipoylprotein <=> Enzyme N6-(dihydrolipoyl)lysine. Dihydrolipoylprotein + Lipoyl-carrier protein E2 <=> Glycine cleavage system H + Enzyme N6-(dihydrolipoyl)lysine (R12432, EC 2.3.1.204). Catalysed by lipoyl-[GcvH]:protein N-lipoyltransferase: LA20533_02670.
- Starch <=> D-Glucose 1-phosphate. Starch + Orthophosphate <=> Amylose + D-Glucose 1-phosphate (R02111, EC 2.4.1.1). Catalysed by pullulanase: LA20533_03345.
- D-Glucose 1-phosphate <=> D-Glucose 6-phosphate (R08639, EC 5.4.2.2). Catalysed by phosphoglucomutase: LA20533_06710.
- UDP-N-acetyl-alpha-D-glucosamine <=> UDP-N-acetyl-D-mannosamine (R00420, EC 5.1.3.14). Catalysed by UDP-N-acetylglucosamine 2-epimerase (non-hydrolysing): LA20533_06310.
- D-Ribose 5-phosphate <=> 5-Phospho-alpha-D-ribose 1-diphosphate. ATP + D-Ribose 5-phosphate <=> AMP + 5-Phospho-alpha-D-ribose 1-diphosphate (R01049, EC 2.7.6.1). Catalysed by ribose-phosphate pyrophosphokinase: LA20533_02700, LA20533_03500.
- 2-Oxoadipate <=> Glutaryl-CoA. 2-Oxoadipate + CoA + NAD+ <=> Glutaryl-CoA + CO2 + NADH + H+ (R01933, EC 1.2.1.-). Catalysed by dihydrolipoyl dehydrogenase: LA20533_07650.
- 3-Oxostearoyl-[acp] <=> (3R)-3-Hydroxyoctadecanoyl-[acyl-carrier protein]. 3-Oxostearoyl-[acp] + NADPH + H+ <=> (3R)-3-Hydroxyoctadecanoyl-[acyl-carrier protein] + NADP+ (R07763, EC 1.1.1.100). Catalysed by 3-oxoacyl-[acyl-carrier protein] reductase: LA20533_06575.
- Octanoic acid <=> [Lipoyl-carrier protein E2]-N6-octanoyl-L-lysine. ATP + Octanoic acid + Lipoyl-carrier protein E2 <=> [Lipoyl-carrier protein E2]-N6-octanoyl-L-lysine + AMP + Diphosphate (R12429, EC 6.3.1.20). Catalysed by lipoate---protein ligase: LA20533_03820, LA20533_08075.
- CoA <=> Acyl-carrier protein. CoA + Apo-[acyl-carrier protein] <=> Adenosine 3',5'-bisphosphate + Acyl-carrier protein (R01625, EC 2.7.8.7). Catalysed by holo-[acyl-carrier protein] synthase: LA20533_02600.
- Propanoyl-CoA <=> Propanoyl phosphate. Propanoyl-CoA + Orthophosphate <=> Propanoyl phosphate + CoA (R00921, EC 2.3.1.8). Catalysed by phosphate acetyltransferase: LA20533_06875.

Name of this pathway: Metabolic pathways - Amylolactobacillus amylophilus
KEGG pathway lah01100
Class: Pathway map
